Folate biosynthesis in Lactobacillus kullabergensis
Subsystem of Lactobacillus kullabergensis strain Biut2 (Tjmoutinho/Lactobacillus), a genome-scale metabolic model of Lactobacillus kullabergensis. It holds 6 reactions and 2 genes.
The model file names no subsystems; reactions are grouped by the subsystem or pathway that their identifiers have in BiGG, VMH, KEGG or MetaCyc, so a group may be only a fragment of its pathway.

- H2O + GTP => Formamidopyrimidine nucleoside triphosphate in the cytosol. GTP 8,9-hydrolase (EC 3.5.4.16), encoded by 1218493_._3_._peg_._1918.
- H2O + Formamidopyrimidine nucleoside triphosphate <=> Formate + H+ + 2,5-Diaminopyrimidine nucleoside triphosphate in the cytosol. formamidopyrimidine nucleoside triphosphate amidohydrolase (EC 3.5.4.16), encoded by 1218493_._3_._peg_._1918.
- 2,5-Diaminopyrimidine nucleoside triphosphate <=> 2,5-Diamino-6-(5'-triphosphoryl-3',4'-trihydroxy-2'-oxopentyl)- amino-4-oxopyrimidine in the cytosol. 2,5-Diaminopyrimidine nucleoside triphosphate mutase (EC 3.5.4.16), encoded by 1218493_._3_._peg_._1918.
- 2,5-Diamino-6-(5'-triphosphoryl-3',4'-trihydroxy-2'-oxopentyl)- amino-4-oxopyrimidine => H2O + 7,8-Dihydroneopterin 3'-triphosphate in the cytosol. 2-Amino-4-hydroxy-6-(erythro-1,2,3-trihydroxypropyl) dihydropteridine triphosphate hydrolase (EC 3.5.4.16), encoded by 1218493_._3_._peg_._1918.
- ATP + L-Glutamate + Dihydropteroate => ADP + Phosphate + H+ + Dihydrofolate in the cytosol. 7,8-dihydropteroate:L-glutamate ligase (ADP-forming) (EC 6.3.2.12, 6.3.2.17), encoded by 1218493_._3_._peg_._912 and 1218493_._3_._peg_._912.
- ATP + L-Glutamate + Tetrahydrofolate => ADP + Phosphate + H+ + THF-L-glutamate in the cytosol. Tetrahydrofolate:L-glutamate gamma-ligase (ADP-forming) (EC 6.3.2.17), encoded by 1218493_._3_._peg_._912 and 1218493_._3_._peg_._912.